De Novo Triacylglycerol Biosynthesis TG(i-20:0/a-17:0/14:0) (SMP0147748)

Organism: Mus musculus
Category: Metabolite Pathway / Metabolic

Reactions among these elements:
1. Dihydroxyacetone phosphate + NADH => Glycerol 3-phosphate + NAD; catalyst: Glycerol-3-phosphate dehydrogenase [NAD(+)], cytoplasmic (Gpd1)
2. Isoeicosanoyl-CoA + Glycerol 3-phosphate => Coenzyme A + LysoPA(i-20:0/0:0); catalyst: Glycerol-3-phosphate acyltransferase (Gpam)
3. LysoPA(i-20:0/0:0) + Anteisoheptadecanoyl-CoA => Coenzyme A + PA(i-20:0/a-17:0); catalyst: 1-Acyl-sn-glycerol-3-phosphate acyltransferase (Agpat2)
4. PA(i-20:0/a-17:0) + Water => DG(i-20:0/a-17:0/0:0) + Phosphate; catalyst: Phosphatidate phosphatase (Lpin1)
5. DG(i-20:0/a-17:0/0:0) + Tetradecanoyl-CoA  => TG(i-20:0/a-17:0/14:0) + Coenzyme A; catalyst: Diacylglycerol O-acyltransferase

Proteins:
Glycerol-3-phosphate dehydrogenase [NAD(+)], cytoplasmic (Gpd1, P13707)

Metabolites:
Anteisoheptadecanoyl-CoA; Coenzyme A; DG(i-20:0/a-17:0/0:0); Dihydroxyacetone phosphate; Glycerol 3-phosphate; Hydrogen Ion; Isoeicosanoyl-CoA; LysoPA(i-20:0/0:0); NAD; NADH; PA(i-20:0/a-17:0); Phosphate; Tetradecanoyl-CoA ; TG(i-20:0/a-17:0/14:0); Water

Description:
A triglyceride (TG, triacylglycerol, TAG, or triacylglyceride) is an ester derived from glycerol and three fatty acids. Triglycerides are the main constituents of body fat in humans and other animals, as well as vegetable fat. They are also present in the blood to enable the bidirectional transference of adipose fat and blood glucose from the liver, and are a major component of human skin oils. (Wikipedia) De novo biosynthesis of triglycerides is also known as the phosphatidic acid pathway, and it is mainly associated with the liver and adipose tissue. All membrane-localized enzymes are coloured dark green in the image. First, dihydroxyacetone phosphate (or glycerone phosphate) from glycolysis is used by the cytosolic enzyme glycerol-3-phosphate dehydrogenase [NAD(+)] to synthesize sn-glycerol 3-phosphate. Second, the mitochondrial outer membrane enzyme glycerol-3-phosphate acyltransferase esterifies an acyl-group to the sn-1 position of sn-glycerol 3-phosphate to form 1-acyl-sn-glycerol 3-phosphate (lysophosphatidic acid or LPA). The next three steps are localized to the endoplasmic reticulum membrane. The enzyme 1-acyl-sn-glycerol-3-phosphate acyltransferase converts LPA into phosphatidic acid (1,2-diacyl-sn-glycerol 3-phosphate) by esterifying an acyl-group to the sn-2 position of the glycerol backbone. Next, magnesium-dependent phosphatidate phosphatase catalyzes the conversion of phosphatidic acid into diacylglycerol. Last, the enzyme diacylglycerol O-acyltransferase synthesizes triacylglycerol from diacylglycerol and a fatty acyl-CoA.

References:
PMID 3027100, PMID 3755721, PMID 3015943, PMID 1721057, PMID 16682971, PMID 16141072, PMID 9299423, PMID 14656967, PMID 15367102, PMID 11792863, PMID 11138012, PMID 9789033